E. coli iAF1260 (cslavenc/allofbiologyateth): Purine and Pyrimidine Biosynthesis
Organism: Escherichia coli str. K-12 substr. MG1655
24 reactions and 22 genes.

1. phosphoribosylaminoimidazole carboxylase (mutase rxn) (AIRC3), EC 5.4.99.18
   5-amino-1-(5-phospho-D-ribosyl)imidazole-4-carboxylate <-> 5-phosphoribosyl-5-carboxyaminoimidazole  (cytosol)
   Genes: purE [b0523]

2. aspartate carbamoyltransferase (ASPCT), EC 2.1.3.2
   L-Aspartate + Carbamoyl phosphate -> N-Carbamoyl-L-aspartate + H+ + Phosphate  (cytosol)
   Genes: pyrI [b4244] and pyrB [b4245]

3. dihydroorotase (DHORTS), EC 3.5.2.3
   (S)-Dihydroorotate + H2O <-> N-Carbamoyl-L-aspartate + H+  (cytosol)
   Genes: pyrC [b1062]

4. CTP synthase (glutamine) (CTPS2), EC 6.3.4.2
   ATP + L-Glutamine + H2O + UTP -> ADP + CTP + L-Glutamate + 2 H+ + Phosphate  (cytosol)
   Genes: pyrG [b2780]

5. dihydoorotic acid dehydrogenase (quinone8) (DHORD2), EC 1.3.3.1
   (S)-Dihydroorotate + Ubiquinone-8 -> Orotate + Ubiquinol-8  (cytosol)
   Genes: pyrD [b0945]

6. orotate phosphoribosyltransferase (ORPT), EC 2.4.2.10
   Orotidine 5'-phosphate + Diphosphate <-> Orotate + 5-Phospho-alpha-D-ribose 1-diphosphate  (cytosol)
   Genes: pyrE [b3642]

7. glutamine phosphoribosyldiphosphate amidotransferase (GLUPRT), EC 2.4.2.14
   L-Glutamine + H2O + 5-Phospho-alpha-D-ribose 1-diphosphate -> L-Glutamate + Diphosphate + 5-Phospho-beta-D-ribosylamine  (cytosol)
   Genes: purF [b2312]

8. phosphoribosylglycinamide synthase (PRAGSr), EC 6.3.4.13
   ATP + Glycine + 5-Phospho-beta-D-ribosylamine <-> ADP + N1-(5-Phospho-D-ribosyl)glycinamide + H+ + Phosphate  (cytosol)
   Genes: purD [b4005]

9. phosphoribosylglycinamide formyltransferase (GARFT), EC 2.1.2.2
   10-Formyltetrahydrofolate + N1-(5-Phospho-D-ribosyl)glycinamide <-> N2-Formyl-N1-(5-phospho-D-ribosyl)glycinamide + H+ + 5,6,7,8-Tetrahydrofolate  (cytosol)
   Genes: purN [b2500]

10. phosphoribosylformylglycinamidine synthase (PRFGS), EC 6.3.5.3
   ATP + N2-Formyl-N1-(5-phospho-D-ribosyl)glycinamide + L-Glutamine + H2O -> ADP + 2-(Formamido)-N1-(5-phospho-D-ribosyl)acetamidine + L-Glutamate + H+ + Phosphate  (cytosol)
   Genes: purL [b2557]

11. phosphoribosylaminoimidazole synthase (PRAIS), EC 6.3.3.1
   ATP + 2-(Formamido)-N1-(5-phospho-D-ribosyl)acetamidine -> ADP + 5-amino-1-(5-phospho-D-ribosyl)imidazole + 2 H+ + Phosphate  (cytosol)
   Genes: purM [b2499]

12. phosphoribosylaminoimidazole carboxylase (AIRC2), EC 6.3.4.18
   5-amino-1-(5-phospho-D-ribosyl)imidazole + ATP + Bicarbonate -> 5-phosphoribosyl-5-carboxyaminoimidazole + ADP + H+ + Phosphate  (cytosol)
   Genes: purK [b0522]

13. phosphoribosylaminoimidazolecarboxamide formyltransferase (AICART), EC 2.1.2.3
   10-Formyltetrahydrofolate + 5-Amino-1-(5-Phospho-D-ribosyl)imidazole-4-carboxamide <-> 5-Formamido-1-(5-phospho-D-ribosyl)imidazole-4-carboxamide + 5,6,7,8-Tetrahydrofolate  (cytosol)
   Genes: purH [b4006]

14. IMP cyclohydrolase (IMPC), EC 3.5.4.10
   H2O + IMP <-> 5-Formamido-1-(5-phospho-D-ribosyl)imidazole-4-carboxamide  (cytosol)
   Genes: purH [b4006]

15. GAR transformylase-T (GART), EC 2.1.2, 2.1.2.-
   ATP + Formate + N1-(5-Phospho-D-ribosyl)glycinamide -> ADP + N2-Formyl-N1-(5-phospho-D-ribosyl)glycinamide + H+ + Phosphate  (cytosol)
   Genes: purT [b1849]

16. dihydroorotic acid (menaquinone-8) (DHORD5), EC 1.3.3.1
   (S)-Dihydroorotate + Menaquinone 8 -> Menaquinol 8 + Orotate  (cytosol)
   Genes: pyrD [b0945]

17. orotidine-5'-phosphate decarboxylase (OMPDC), EC 4.1.1.23
   H+ + Orotidine 5'-phosphate -> CO2 + UMP  (cytosol)
   Genes: pyrF [b1281]

18. phosphoribosylaminoimidazolesuccinocarboxamide synthase (PRASCS), EC 6.3.2.6
   5-amino-1-(5-phospho-D-ribosyl)imidazole-4-carboxylate + L-Aspartate + ATP -> (S)-2-[5-Amino-1-(5-phospho-D-ribosyl)imidazole-4-carboxamido]succinate + ADP + H+ + Phosphate  (cytosol)
   Genes: purC [b2476]

19. adenylosuccinate lyase (ADSL2r), EC 4.3.2.2
   (S)-2-[5-Amino-1-(5-phospho-D-ribosyl)imidazole-4-carboxamido]succinate <-> 5-Amino-1-(5-Phospho-D-ribosyl)imidazole-4-carboxamide + Fumarate  (cytosol)
   Genes: purB [b1131]

20. adenylsuccinate lyase (ADSL1r), EC 4.3.2.2
   N6-(1,2-Dicarboxyethyl)-AMP <-> AMP + Fumarate  (cytosol)
   Genes: purB [b1131]

21. adenylosuccinate synthase (ADSS), EC 6.3.4.4
   L-Aspartate + GTP + IMP -> N6-(1,2-Dicarboxyethyl)-AMP + GDP + 2 H+ + Phosphate  (cytosol)
   Genes: purA [b4177]

22. GMP reductase (GMPR), EC 1.7.1.7
   GMP + 2 H+ + NADPH -> IMP + NADP+ + Ammonium  (cytosol)
   Genes: guaC [b0104]

23. IMP dehydrogenase (IMPD), EC 1.1.1.205
   H2O + IMP + NAD+ -> H+ + NADH + Xanthosine 5'-phosphate  (cytosol)
   Genes: guaB [b2508]

24. GMP synthase (GMPS2), EC 6.3.5.2
   ATP + L-Glutamine + H2O + Xanthosine 5'-phosphate -> AMP + L-Glutamate + GMP + 2 H+ + Diphosphate  (cytosol)
   Genes: guaA [b2507]

Genes: purB, purA, purH, purK, purE, pyrI, pyrB, pyrG, pyrD, pyrC, purN, purT, purF, guaC, guaA, guaB, pyrF, pyrE, purD, purM, purC, purL